Cysteine and methionine metabolism - Lysobacter sp. FW306-1B-D06B
KEGG pathway lyf00270
Organism: Lysobacter sp. FW306-1B-D06B (Prokaryotes > Bacteria > other Gammaproteobacteria > Lysobacter)
Projected from a reference pathway through KEGG orthologs, so not all of it need apply to this organism.
Only part of this genome's gene assignments is listed here.
Class: Metabolism > Amino acid metabolism

Cysteine and methionine are sulfur-containing amino acids. Cysteine is synthesized from serine through different pathways in different organism groups. In bacteria and plants, cysteine is converted from serine (via acetylserine) by transfer of hydrogen sulfide. In animals, methionine-derived homocysteine is used as sulfur source and its condensation product with serine (cystathionine) is converted to cysteine. Cysteine is metabolized to pyruvate in multiple routes. Methionine is an essential amino acid, which animals cannot synthesize. In bacteria and plants, methionine is synthesized from aspartate. S-Adenosylmethionine (SAM), synthesized from methionine and ATP, is a methyl group donor in many important transfer reactions including DNA methylation for regulation of gene expression. SAM may also be used to regenerate methionine in the methionine salvage pathway.

## Methionine degradation (module M00035, partly present)
1. L-Methionine => S-Adenosyl-L-methionine. Orthophosphate + Diphosphate + S-Adenosyl-L-methionine <=> ATP + L-Methionine + H2O (R00177, EC 2.5.1.6). Catalysed by S-adenosylmethionine synthetase: metK (AAFF32_18650).
2. S-Adenosyl-L-methionine => S-Adenosyl-L-homocysteine. Reaction R04858.
3. S-Adenosyl-L-homocysteine => L-Homocysteine. S-Adenosyl-L-homocysteine + H2O <=> Adenosine + L-Homocysteine (R00192, EC 3.13.2.1). Catalysed by adenosylhomocysteinase: ahcY (AAFF32_18655).
4. L-Serine + L-Homocysteine => L-Cystathionine. Reaction R01290.

## Further reactions
- S-Adenosyl-L-methionine => S-Adenosylmethioninamine. S-Adenosyl-L-methionine + H+ <=> S-Adenosylmethioninamine + CO2 (R00178, EC 4.1.1.50). Catalysed by S-adenosylmethionine decarboxylase: speD (AAFF32_07190).
- S-Methyl-5-thio-D-ribose 1-phosphate <=> S-Methyl-5-thio-D-ribulose 1-phosphate (R04420, EC 5.3.1.23). Catalysed by methylthioribose-1-phosphate isomerase: mtnA (AAFF32_11895).
- L-Aspartate => 4-Phospho-L-aspartate. ATP + L-Aspartate <=> ADP + 4-Phospho-L-aspartate (R00480, EC 2.7.2.4). Catalysed by bifunctional aspartokinase / homoserine dehydrogenase 1: thrA (AAFF32_00155).
- L-Aspartate 4-semialdehyde <=> L-Homoserine. L-Homoserine + NAD+ <=> L-Aspartate 4-semialdehyde + NADH + H+ (R01773, EC 1.1.1.3). Catalysed by bifunctional aspartokinase / homoserine dehydrogenase 1: thrA.
- L-Aspartate 4-semialdehyde <=> L-Homoserine. L-Homoserine + NADP+ <=> L-Aspartate 4-semialdehyde + NADPH + H+ (R01775, EC 1.1.1.3). Catalysed by bifunctional aspartokinase / homoserine dehydrogenase 1: thrA.
